One subsystem of KBase model GCF_000025185.1, a genome-scale metabolic model of Pirellula staleyi DSM 6068: 8 reactions and 18 genes.
The model file names no subsystems; reactions are grouped by the subsystem or pathway that their identifiers have in BiGG, VMH, KEGG or MetaCyc, so a group may be only a fragment of its pathway.

1. Cadmium-translocating P-type ATPase, EC 3.6.3.3, 3.6.3.46, 3.A.3.-.-
   H2O [cytosol] + ATP [cytosol] + Cd2+ [cytosol] -> ADP [cytosol] + Phosphate [cytosol] + H+ [cytosol] + Cd2+ [extracellular space]
   Genes: PSTA_RS17275 and PSTA_RS05935 and PSTA_RS00975 and PSTA_RS17370

2. iron (II) transport via ABC system
   H2O [cytosol] + ATP [cytosol] + Fe2+ [extracellular space] -> ADP [cytosol] + Phosphate [cytosol] + H+ [cytosol] + Fe2+ [cytosol]
   Genes: PSTA_RS11755

3. phosphate-transporting ATPase, EC 3.6.3.27, 3.A.1.7.-, 7.3.2.1
   H2O [cytosol] + ATP [cytosol] + Phosphate [extracellular space] <-> ADP [cytosol] + 2 Phosphate [cytosol] + H+ [cytosol]
   Genes: PSTA_RS13800 and PSTA_RS13805 and PSTA_RS13810 and PSTA_RS13815 and PSTA_RS14655

4. K(+)-importing ATPase, EC 3.6.3.10, 3.6.3.12, 7.2.2.d
   H2O [cytosol] + ATP [cytosol] + K+ [extracellular space] -> ADP [cytosol] + Phosphate [cytosol] + H+ [cytosol] + K+ [cytosol]
   Genes: PSTA_RS20195 or PSTA_RS20200 or PSTA_RS20190

5. sulfate-transporting ATPase, EC 3.6.3.25
   H2O [cytosol] + ATP [cytosol] + Sulfate [extracellular space] -> ADP [cytosol] + Phosphate [cytosol] + Sulfate [cytosol] + H+ [cytosol]
   Genes: PSTA_RS19440 or (PSTA_RS02985 and PSTA_RS02995 and PSTA_RS02990 and PSTA_RS02980)

6. ATP phosphohydrolase (ferric-ion-transporting), EC 3.6.3.30, 7.2.2.e
   H2O [cytosol] + ATP [cytosol] + fe3 [extracellular space] -> ADP [cytosol] + Phosphate [cytosol] + H+ [cytosol] + fe3 [cytosol]

7. Mercury (Hg+2) ABC transporter
   H2O [cytosol] + ATP [cytosol] + Hg2+ [cytosol] -> ADP [cytosol] + Phosphate [cytosol] + H+ [cytosol] + Hg2+ [extracellular space]
   Genes: PSTA_RS17275 and PSTA_RS05935 and PSTA_RS00975 and PSTA_RS17370

8. thiosulfate transport via ABC system, EC 3.6.3.25, 7.3.2.d
   H2O [cytosol] + ATP [cytosol] + H2S2O3 [extracellular space] -> ADP [cytosol] + Phosphate [cytosol] + H+ [cytosol] + H2S2O3 [cytosol]
   Genes: PSTA_RS02995 or PSTA_RS02980

Genes: PSTA_RS17275, PSTA_RS05935, PSTA_RS00975, PSTA_RS17370, PSTA_RS11755, PSTA_RS13800, PSTA_RS13805, PSTA_RS13810, PSTA_RS13815, PSTA_RS14655, PSTA_RS20195, PSTA_RS20200, PSTA_RS20190, PSTA_RS19440, PSTA_RS02985, PSTA_RS02995, PSTA_RS02990, PSTA_RS02980

Subsystem: Inorganic Ion Transport and Metabolism